Propanoate metabolism in Streptococcus pyogenes MGAS1882
Subsystem of 1010840.4 (emmamglass/PATHGENN), a genome-scale metabolic model of Streptococcus pyogenes MGAS1882. It holds 5 reactions and 10 genes.
The model file names no subsystems; reactions are grouped by the subsystem or pathway that their identifiers have in BiGG, VMH, KEGG or MetaCyc, so a group may be only a fragment of its pathway.
Identifiers like stx:MGAS1882_1303 are KEGG genes, often of other species, which seem to stand in for this genome's matching genes.

1. Acetoacetyl-CoA:acetate CoA-transferase (rxn00990_c), EC 2.8.3.-, 2.8.3.8
   Acetate + Acetoacetyl-CoA <=> Acetyl-CoA + Acetoacetate  (cytosol)
   Genes: stx:MGAS1882_1303 or spy:SPy_0142 or stg:MGAS15252_1241 or spg:SpyM3_0109

2. 2-Hydroxybutyrate:NAD+ oxidoreductase (rxn00741_c), EC 1.1.1.27
   2-Hydroxybutyrate + NAD <=> 2-Oxobutyrate + NADH + H+  (cytosol)
   Genes: spy:SPy_1151

3. 2-Oxobutanoate formate lyase (rxn35425_c), EC 2.3.1.-, 2.3.1.54
   CoA + 2-Oxobutyrate <=> Propionyl-CoA + Formate  (cytosol)
   Genes: stg:MGAS15252_1588 or stg:MGAS15252_1412

4. PTAALT-RXN (rxn28107_c), EC 2.3.1.-, 2.3.1.222, 2.3.1.8
   Phosphate + Propionyl-CoA <=> CoA + Propionyl phosphate  (cytosol)
   Genes: stg:MGAS15252_0851

5. ATP:propanoate phosphotransferase (rxn28091_c), EC 2.7.2.1, 2.7.2.15
   Propionate + ATP <=> Propionyl phosphate + ADP  (cytosol)
   Genes: achr:C2U31_11105 or stg:MGAS15252_0128

Genes: stx:MGAS1882_1303, spy:SPy_0142, stg:MGAS15252_1241, spg:SpyM3_0109, spy:SPy_1151, stg:MGAS15252_1588, stg:MGAS15252_1412, achr:C2U31_11105, stg:MGAS15252_0128, stg:MGAS15252_0851